One subsystem of ZS_bin_9_pep (JianfengLiu1/Biohydrogen_GEMs_iMeta), a genome-scale metabolic model of an organism or community that the file does not name: 3 reactions and 1 gene.
The model file names no subsystems; reactions are grouped by the subsystem or pathway that their identifiers have in BiGG, VMH, KEGG or MetaCyc, so a group may be only a fragment of its pathway.

1. Adenylate kinase (d form)
   DAMP + DATP <-> 2 DADP  (cytosol)
   Genes: ZS_bin_9_GM000625

2. Nucleoside-diphosphate kinase (ATP dIDP), EC 2.7.4.6
   ATP + DIDP; 2'-deoxyinosine-5'-diphosphate(3-) <-> ADP + DITP(4-)  (cytosol)
   Genes: ZS_bin_9_GM000625

3. Sulfate adenylyltransferase, EC 2.7.7.4
   ATP + H+ + Sulfate -> Adenosine 5'-phosphosulfate + Diphosphate  (cytosol)

Subsystem: Nucleotides